EX_acgam_e13.33-EX_phe__L_e15.0Context_Model (extrevaro/e-merlin): Glycolysis / Gluconeogenesis
Organism: Escherichia coli str. K-12 substr. MG1655
14 reactions and 21 genes.
The model file names no subsystems; reactions are grouped by the subsystem or pathway that their identifiers have in BiGG, VMH, KEGG or MetaCyc, so a group may be only a fragment of its pathway.

1. Enolase (ENO), EC 4.2.1.11
   D-Glycerate 2-phosphate ⇌ H2O + Phosphoenolpyruvate  (cytosol)
   Genes: eno

2. Pyruvate kinase (PYK), EC 2.7.1.40
   ADP C10H12N5O10P2 + H+ + Phosphoenolpyruvate → ATP C10H12N5O13P3 + Pyruvate  (cytosol)
   Genes: pykF or pykA

3. Phosphoenolpyruvate synthase (PPS), EC 2.7.9.2
   ATP C10H12N5O13P3 + H2O + Pyruvate → AMP C10H12N5O7P + 2 H+ + Phosphoenolpyruvate + Phosphate  (cytosol)
   Genes: ppsA

4. Glucose-1-phosphate adenylyltransferase (GLGC), EC 2.7.7.27
   ATP C10H12N5O13P3 + D-Glucose 1-phosphate + H+ → ADPglucose C16H23N5O15P2 + Diphosphate  (cytosol)
   Genes: glgC

5. Glycogen synthase (ADPGlc) (GLCS1), EC 2.4.1.21
   ADPglucose C16H23N5O15P2 → ADP C10H12N5O10P2 + Glycogen C6H10O5 + H+  (cytosol)
   Genes: glgA

6. Hexokinase (D-glucose:ATP) (HEX1), EC 2.7.1.1, 2.7.1.2
   ATP C10H12N5O13P3 + D-Glucose → ADP C10H12N5O10P2 + D-Glucose 6-phosphate + H+  (cytosol)
   Genes: glk

7. Glucose-6-phosphate isomerase (PGI), EC 5.3.1.9
   D-Glucose 6-phosphate ⇌ D-Fructose 6-phosphate  (cytosol)
   Genes: pgi

8. Fructose 6-phosphate aldolase (F6PA), EC 4.1.2
   D-Fructose 6-phosphate ⇌ Dihydroxyacetone + Glyceraldehyde 3-phosphate  (cytosol)
   Genes: fsaA or fsaB

9. Fructose-bisphosphate aldolase (FBA), EC 4.1.2.13
   D-Fructose 1,6-bisphosphate ⇌ Dihydroxyacetone phosphate + Glyceraldehyde 3-phosphate  (cytosol)
   Genes: ydjI or fbaB or fbaA

10. Triose-phosphate isomerase (TPI), EC 5.3.1.1
   Dihydroxyacetone phosphate ⇌ Glyceraldehyde 3-phosphate  (cytosol)
   Genes: tpiA

11. Glyceraldehyde-3-phosphate dehydrogenase (GAPD), EC 1.2.1.12, 1.2.1.59
   Glyceraldehyde 3-phosphate + Nicotinamide adenine dinucleotide + Phosphate ⇌ 3-Phospho-D-glyceroyl phosphate + H+ + Nicotinamide adenine dinucleotide - reduced  (cytosol)
   Genes: gapA

12. Phosphoglycerate kinase (PGK), EC 2.7.2.3
   3-Phospho-D-glycerate + ATP C10H12N5O13P3 ⇌ 3-Phospho-D-glyceroyl phosphate + ADP C10H12N5O10P2  (cytosol)
   Genes: pgk

13. Phosphofructokinase (PFK), EC 2.7.1.11
   ATP C10H12N5O13P3 + D-Fructose 6-phosphate → ADP C10H12N5O10P2 + D-Fructose 1,6-bisphosphate + H+  (cytosol)
   Genes: pfkB or pfkA

14. Phosphoglycerate mutase (PGM), EC 5.4.2.1, 5.4.2.11, 5.4.2.12
   D-Glycerate 2-phosphate ⇌ 3-Phospho-D-glycerate  (cytosol)
   Genes: gpmA or gpmM or ytjC

Genes: eno, fsaA, fsaB, ydjI, fbaB, fbaA, glgA, glgC, gapA, glk, pgi, pgk, gpmA, gpmM, ytjC, pfkB, pfkA, ppsA, pykF, pykA, tpiA